# Biosynthesis of secondary metabolites - Chondrus crispus (carragheen) (part 3 of 3)
KEGG pathway ccp01110
Organism: Chondrus crispus (carragheen) (Eukaryotes > Plants > Red algae > Florideophyceae)
Genes are placed on KEGG's reference pathway by orthology. The organism may not use every step.
Only part of this genome's gene assignments is listed here.

Further reactions
Phosphatidylethanolamine <=> Phosphatidate. Phosphatidylethanolamine + H2O <=> Ethanolamine + Phosphatidate (R02051, EC 3.1.4.4). Catalysed by phospholipase D1/2: CHC_T00005313001, CHC_T00010222001.
Phosphatidate <=> CDP-diacylglycerol. CTP + Phosphatidate <=> Diphosphate + CDP-diacylglycerol (R01799, EC 2.7.7.41). Catalysed by phosphatidate cytidylyltransferase: CHC_T00009577001, CHC_T00010117001.
Phosphatidylcholine <=> Phosphatidate. Phosphatidylcholine + H2O <=> Phosphatidate + Choline (R01310, EC 3.1.4.4). Catalysed by phospholipase D1/2: CHC_T00005313001, CHC_T00010222001.
Phosphatidate <=> 1-Acyl-sn-glycerol 3-phosphate. Phosphatidate + CoA <=> 1-Acyl-sn-glycerol 3-phosphate + Acyl-CoA (R02241, EC 2.3.1.51). Catalysed by 1-acyl-sn-glycerol-3-phosphate acyltransferase: CHC_T00009195001, CHC_T00009396001; lysocardiolipin and lysophospholipid acyltransferase: CHC_T00008325001; TAG lipase / steryl ester hydrolase / phospholipase A2 / LPA acyltransferase: CHC_T00000853001.
1,2-Diacyl-sn-glycerol <=> Phosphatidate. ATP + 1,2-Diacyl-sn-glycerol <=> ADP + Phosphatidate (R02240, EC 2.7.1.107). Catalysed by diacylglycerol kinase (ATP): CHC_T00008540001.
Links Triacylglycerol and 1,2-Diacyl-sn-glycerol. Triacylglycerol + CoA <=> 1,2-Diacyl-sn-glycerol + Acyl-CoA (R02251, EC 2.3.1.20). Catalysed by diacylglycerol O-acyltransferase 1: CHC_T00009240001; diacylglycerol/phytol O-acyltransferase: CHC_T00002571001.
Phosphatidylcholine <=> (9Z,12Z,15Z)-Octadecatrienoic acid. Phosphatidylcholine + H2O <=> 1-Acyl-sn-glycero-3-phosphocholine + (9Z,12Z,15Z)-Octadecatrienoic acid (R07859, EC 3.1.1.4). Catalysed by TAG lipase / steryl ester hydrolase / phospholipase A2 / LPA acyltransferase: CHC_T00000853001.
Phosphatidylethanolamine <=> Phosphatidyl-N-methylethanolamine. S-Adenosyl-L-methionine + Phosphatidylethanolamine <=> S-Adenosyl-L-homocysteine + Phosphatidyl-N-methylethanolamine (R02056, EC 2.1.1.17). Catalysed by phosphatidylethanolamine/phosphatidyl-N-methylethanolamine N-methyltransferase: CHC_T00008258001, CHC_T00009046001; phosphatidylethanolamine N-methyltransferase: CHC_T00009414001.
Phosphatidyl-N-methylethanolamine <=> Phosphatidyl-N-dimethylethanolamine. S-Adenosyl-L-methionine + Phosphatidyl-N-methylethanolamine <=> S-Adenosyl-L-homocysteine + Phosphatidyl-N-dimethylethanolamine (R03424, EC 2.1.1.71). Catalysed by phosphatidylethanolamine/phosphatidyl-N-methylethanolamine N-methyltransferase: CHC_T00008258001, CHC_T00009046001.
Phosphatidyl-N-dimethylethanolamine <=> Phosphatidylcholine. S-Adenosyl-L-methionine + Phosphatidyl-N-dimethylethanolamine <=> S-Adenosyl-L-homocysteine + Phosphatidylcholine (R01320, EC 2.1.1.71). Catalysed by phosphatidylethanolamine/phosphatidyl-N-methylethanolamine N-methyltransferase: CHC_T00008258001, CHC_T00009046001.
ADP <=> ATP. ATP + NDP <=> ADP + Nucleoside triphosphate (R00331, EC 2.7.4.6). Catalysed by nucleoside-diphosphate kinase: CHC_T00001471001, CHC_T00009233001, CHC_T00009258001.
L-Ornithine <=> L-Glutamate 5-semialdehyde. L-Ornithine + 2-Oxoglutarate <=> L-Glutamate 5-semialdehyde + L-Glutamate (R00667, EC 2.6.1.13). Catalysed by ornithine--oxo-acid transaminase: CHC_T00002893001.
L-Glutamate 5-semialdehyde <=> L-Glutamyl 5-phosphate. L-Glutamate 5-semialdehyde + Orthophosphate + NADP+ <=> L-Glutamyl 5-phosphate + NADPH + H+ (R03313, EC 1.2.1.41). Catalysed by glutamate-5-semialdehyde dehydrogenase: CHC_T00008349001.
N-Acetyl-L-glutamate 5-semialdehyde <=> N-Acetyl-L-glutamate 5-phosphate. N-Acetyl-L-glutamate 5-semialdehyde + Orthophosphate + NADP+ <=> N-Acetyl-L-glutamate 5-phosphate + NADPH + H+ (R03443, EC 1.2.1.38). Catalysed by N-acetyl-gamma-glutamyl-phosphate reductase: CHC_T00009278001.
L-Ornithine <=> Putrescine. L-Ornithine <=> Putrescine + CO2 (R00670, EC 4.1.1.17). Catalysed by ornithine decarboxylase: CHC_T00010074001.
S-Adenosylmethioninamine + Putrescine <=> Spermidine. S-Adenosylmethioninamine + Putrescine <=> 5'-Methylthioadenosine + Spermidine (R01920, EC 2.5.1.16). Catalysed by spermidine synthase: CHC_T00009140001.
sn-Glycerol 3-phosphate <=> Glycerone phosphate. sn-Glycerol 3-phosphate + NAD+ <=> Glycerone phosphate + NADH + H+ (R00842, EC 1.1.1.8). Catalysed by glycerol-3-phosphate dehydrogenase (NAD+): CHC_T00008461001, CHC_T00009494001.
sn-Glycerol 3-phosphate <=> 1-Acyl-sn-glycerol 3-phosphate. sn-Glycerol 3-phosphate + Acyl-CoA <=> 1-Acyl-sn-glycerol 3-phosphate + CoA (R00851, EC 2.3.1.15). Catalysed by glycerol-3-phosphate O-acyltransferase 3/4: CHC_T00004435001.
D-Ribulose 5-phosphate <=> D-Xylulose 5-phosphate (R01529, EC 5.1.3.1). Catalysed by ribulose-phosphate 3-epimerase: CHC_T00006121001, CHC_T00008270001.
4-Hydroxy-3-polyprenylbenzoate <=> 3,4-Dihydroxy-5-polyprenylbenzoate. 4-Hydroxy-3-polyprenylbenzoate + 2 Reduced [2Fe-2S] ferredoxin + Oxygen + 2 H+ <=> 3,4-Dihydroxy-5-polyprenylbenzoate + 2 Oxidized [2Fe-2S] ferredoxin + H2O (R08770, EC 1.14.15.45). Catalysed by 4-hydroxy-3-polyprenylbenzoate 5-hydroxylase / 2-methoxy-6-polyprenylphenol 4-hydroxylase: CHC_T00006372001.
3-Methoxy-4-hydroxy-5-polyprenylbenzoate <=> 2-Polyprenyl-6-methoxyphenol. 3-Methoxy-4-hydroxy-5-polyprenylbenzoate <=> 2-Polyprenyl-6-methoxyphenol + CO2 (R08772, EC 4.1.1.130). Catalysed by 4-hydroxy-3-methoxy-5-polyprenylbenzoate decarboxylase: CHC_T00007904001.
2-Polyprenyl-6-methoxyphenol <=> 2-Polyprenyl-6-methoxy-1,4-benzoquinone. 2-Polyprenyl-6-methoxyphenol + Oxygen <=> 2-Polyprenyl-6-methoxy-1,4-benzoquinone + H2O (R08773, EC 1.14.13.-). Catalysed by 4-hydroxy-3-polyprenylbenzoate 5-hydroxylase / 2-methoxy-6-polyprenylphenol 4-hydroxylase: CHC_T00006372001.
D-Fructose 6-phosphate <=> D-Fructose 1,6-bisphosphate. ATP + D-Fructose 6-phosphate <=> ADP + D-Fructose 1,6-bisphosphate (R00756, EC 2.7.1.11). Catalysed by 6-phosphofructokinase 1: CHC_T00009387001.
D-Fructose 1,6-bisphosphate <=> Glycerone phosphate + D-Glyceraldehyde 3-phosphate (R01068, EC 4.1.2.13). Catalysed by fructose-bisphosphate aldolase, class I: CHC_T00003826001, CHC_T00008397001, CHC_T00008586001.
D-Glyceraldehyde 3-phosphate <=> Glycerone phosphate (R01015, EC 5.3.1.1). Catalysed by triosephosphate isomerase (TIM): CHC_T00009126001, CHC_T00009545001.
D-Glyceraldehyde 3-phosphate <=> 3-Phospho-D-glyceroyl phosphate. D-Glyceraldehyde 3-phosphate + Orthophosphate + NAD+ <=> 3-Phospho-D-glyceroyl phosphate + NADH + H+ (R01061, EC 1.2.1.12). Catalysed by glyceraldehyde 3-phosphate dehydrogenase (phosphorylating): CHC_T00009523001.
D-Glyceraldehyde 3-phosphate + D-Fructose 6-phosphate <=> D-Erythrose 4-phosphate + D-Xylulose 5-phosphate. D-Fructose 6-phosphate + D-Glyceraldehyde 3-phosphate <=> D-Erythrose 4-phosphate + D-Xylulose 5-phosphate (R01067, EC 2.2.1.1). Catalysed by transketolase: CHC_T00005040001, CHC_T00009390001.
D-Glyceraldehyde 3-phosphate + Sedoheptulose 7-phosphate <=> D-Xylulose 5-phosphate + D-Ribose 5-phosphate. Sedoheptulose 7-phosphate + D-Glyceraldehyde 3-phosphate <=> D-Ribose 5-phosphate + D-Xylulose 5-phosphate (R01641, EC 2.2.1.1). Catalysed by transketolase: CHC_T00005040001, CHC_T00009390001.
D-Ribose 5-phosphate <=> 5-Phospho-alpha-D-ribose 1-diphosphate. ATP + D-Ribose 5-phosphate <=> AMP + 5-Phospho-alpha-D-ribose 1-diphosphate (R01049, EC 2.7.6.1). Catalysed by ribose-phosphate pyrophosphokinase: CHC_T00007508001, CHC_T00008613001, CHC_T00008865001.
D-Ribose 5-phosphate <=> D-Ribulose 5-phosphate (R01056, EC 5.3.1.6). Catalysed by ribose 5-phosphate isomerase A: CHC_T00009264001.
D-Glyceraldehyde 3-phosphate + Sedoheptulose 7-phosphate <=> D-Erythrose 4-phosphate + D-Fructose 6-phosphate. Sedoheptulose 7-phosphate + D-Glyceraldehyde 3-phosphate <=> D-Erythrose 4-phosphate + D-Fructose 6-phosphate (R08575, EC 2.2.1.2). Catalysed by transaldolase: CHC_T00000120001.
D-Fructose 6-phosphate <=> D-Fructose 1,6-bisphosphate. D-Fructose 1,6-bisphosphate + H2O <=> D-Fructose 6-phosphate + Orthophosphate (R00762, EC 3.1.3.11). Catalysed by fructose-1,6-bisphosphatase I: CHC_T00008537001, CHC_T00008570001.
D-Fructose 6-phosphate <=> D-Fructose 1,6-bisphosphate. Diphosphate + D-Fructose 6-phosphate <=> Orthophosphate + D-Fructose 1,6-bisphosphate (R00764, EC 2.7.1.90). Catalysed by diphosphate-dependent phosphofructokinase: CHC_T00007415001.
2-Oxoadipate <=> Glutaryl-CoA. 2-Oxoadipate + CoA + NAD+ <=> Glutaryl-CoA + CO2 + NADH + H+ (R01933, EC 1.2.1.-). Catalysed by dihydrolipoyl dehydrogenase: CHC_T00008441001, CHC_T00010287001; 2-oxoglutarate dehydrogenase E2 component (dihydrolipoamide succinyltransferase): CHC_T00010023001.
Indole <=> L-Tryptophan. L-Serine + Indole <=> L-Tryptophan + H2O (R00674, EC 4.2.1.20). Catalysed by tryptophan synthase beta chain: CHC_T00009102001; tryptophan synthase beta chain: CHC_T00008401001.
S-Adenosyl-L-methionine <=> S-Adenosylmethioninamine. S-Adenosyl-L-methionine + H+ <=> S-Adenosylmethioninamine + CO2 (R00178, EC 4.1.1.50). Catalysed by S-adenosylmethionine decarboxylase: CHC_T00002455001.
Isocitrate <=> 2-Oxoglutarate. Isocitrate + NAD+ <=> 2-Oxoglutarate + CO2 + NADH + H+ (R00709, EC 1.1.1.41). Catalysed by isocitrate dehydrogenase (NAD+): CHC_T00008852001, CHC_T00009162001, CHC_T00009293001.
Isocitrate <=> Oxalosuccinate. Isocitrate + NADP+ <=> Oxalosuccinate + NADPH + H+ (R01899, EC 1.1.1.42). Catalysed by isocitrate dehydrogenase: CHC_T00009580001.
Oxalosuccinate <=> 2-Oxoglutarate. Oxalosuccinate <=> 2-Oxoglutarate + CO2 (R00268, EC 1.1.1.42). Catalysed by isocitrate dehydrogenase: CHC_T00009580001.
(S)-Malate <=> Fumarate. (S)-Malate <=> Fumarate + H2O (R01082, EC 4.2.1.2). Catalysed by fumarate hydratase, class II: CHC_T00008951001.
D-Glucose 1-phosphate <=> alpha-D-Glucose 6-phosphate (R00959, EC 5.4.2.2). Catalysed by phosphoglucomutase: CHC_T00002564001, CHC_T00008779001; phosphoglucomutase / phosphopentomutase: CHC_T00005896001.
alpha-D-Glucose 6-phosphate <=> beta-D-Glucose 6-phosphate (R02739, EC 5.1.3.15, 5.3.1.9). Catalysed by glucose-6-phosphate 1-epimerase: CHC_T00003643001, CHC_T00004205001; glucose-6-phosphate isomerase: CHC_T00008268001, CHC_T00009370001.
beta-D-Glucose 6-phosphate <=> D-Glucono-1,5-lactone 6-phosphate. beta-D-Glucose 6-phosphate + NADP+ <=> D-Glucono-1,5-lactone 6-phosphate + NADPH + H+ (R02736, EC 1.1.1.363, 1.1.1.49). Catalysed by glucose-6-phosphate 1-dehydrogenase: CHC_T00005901001, CHC_T00010152001.
D-Glucono-1,5-lactone 6-phosphate <=> 6-Phospho-D-gluconate. D-Glucono-1,5-lactone 6-phosphate + H2O <=> 6-Phospho-D-gluconate (R02035, EC 3.1.1.31). Catalysed by 6-phosphogluconolactonase: CHC_T00000675001.
6-Phospho-D-gluconate <=> D-Ribulose 5-phosphate. 6-Phospho-D-gluconate + NADP+ <=> D-Ribulose 5-phosphate + CO2 + NADPH + H+ (R01528, EC 1.1.1.44). Catalysed by 6-phosphogluconate dehydrogenase: CHC_T00008523001.
6-Phospho-D-gluconate <=> D-Ribulose 5-phosphate. 6-Phospho-D-gluconate + NAD+ <=> D-Ribulose 5-phosphate + CO2 + NADH + H+ (R10221, EC 1.1.1.343). Catalysed by 6-phosphogluconate dehydrogenase: CHC_T00008523001.
beta-D-Glucose 6-phosphate <=> D-Glucono-1,5-lactone 6-phosphate. beta-D-Glucose 6-phosphate + NAD+ <=> D-Glucono-1,5-lactone 6-phosphate + NADH + H+ (R10907, EC 1.1.1.363). Catalysed by glucose-6-phosphate 1-dehydrogenase: CHC_T00005901001, CHC_T00010152001.
alpha-D-Glucose 6-phosphate <=> beta-D-Fructose 6-phosphate (R02740, EC 5.3.1.9). Catalysed by glucose-6-phosphate isomerase: CHC_T00008268001, CHC_T00009370001.
alpha-D-Glucose 6-phosphate <=> D-Fructose 6-phosphate (R13199, EC 5.3.1.9). Catalysed by glucose-6-phosphate isomerase: CHC_T00008268001, CHC_T00009370001.
D-Glucose 1-phosphate <=> D-Glucose 6-phosphate (R08639, EC 5.4.2.2). Catalysed by phosphoglucomutase: CHC_T00002564001, CHC_T00008779001.
D-Glucose 6-phosphate <=> D-Glucose. ATP + D-Glucose <=> ADP + D-Glucose 6-phosphate (R00299, EC 2.7.1.2). Catalysed by glucokinase: CHC_T00001373001.
D-Glucose 6-phosphate <=> D-Fructose 6-phosphate (R00771, EC 5.3.1.9). Catalysed by glucose-6-phosphate isomerase: CHC_T00008268001, CHC_T00009370001.
D-Glucose 6-phosphate <=> 1D-myo-Inositol 3-phosphate (R07324, EC 5.5.1.4). Catalysed by myo-inositol-1-phosphate synthase: CHC_T00008380001, CHC_T00009031001.
1D-myo-Inositol 3-phosphate <=> myo-Inositol. 1D-myo-Inositol 3-phosphate + H2O <=> myo-Inositol + Orthophosphate (R01187, EC 3.1.3.25). Catalysed by inositol-phosphate phosphatase / L-galactose 1-phosphate phosphatase / histidinol-phosphatase: CHC_T00007726001.
myo-Inositol <=> 2,4,6/3,5-Pentahydroxycyclohexanone. myo-Inositol + NAD+ <=> 2,4,6/3,5-Pentahydroxycyclohexanone + NADH + H+ (R01183, EC 1.1.1.18). Catalysed by myo-inositol 2-dehydrogenase / D-chiro-inositol 1-dehydrogenase: CHC_T00009082001, CHC_T00009290001.
Starch <=> D-Glucose 1-phosphate. Starch + Orthophosphate <=> Amylose + D-Glucose 1-phosphate (R02111, EC 2.4.1.1). Catalysed by glycogen phosphorylase: CHC_T00008988001; 4-alpha-glucanotransferase: CHC_T00009120001.
Starch <=> Maltose + Dextrin. Starch <=> Dextrin + Maltose (R02112, EC 3.2.1.2). Catalysed by beta-amylase: CHC_T00008493001.
Maltodextrin <=> Maltose. Maltodextrin + H2O <=> Maltose (R11262, EC 3.2.1.2). Catalysed by beta-amylase: CHC_T00008493001.
alpha,alpha-Trehalose <=> D-Glucose. alpha,alpha-Trehalose + H2O <=> 2 D-Glucose (R00010, EC 3.2.1.28). Catalysed by alpha,alpha-trehalase: CHC_T00009196001.
O-Succinyl-L-homoserine <=> Succinate + L-Cystathionine. O-Succinyl-L-homoserine + L-Cysteine <=> L-Cystathionine + Succinate (R03260, EC 2.5.1.48). Catalysed by cystathionine gamma-synthase: CHC_T00008547001.
Succinate <=> Succinyl-CoA. GTP + Succinate + CoA <=> GDP + Orthophosphate + Succinyl-CoA (R00432, EC 6.2.1.4). Catalysed by succinyl-CoA synthetase alpha subunit: CHC_T00009212001; succinyl-CoA synthetase beta subunit: CHC_T00008602001.
Succinate <=> Succinyl-CoA. ITP + Succinate + CoA <=> IDP + Orthophosphate + Succinyl-CoA (R00727, EC 6.2.1.4). Catalysed by succinyl-CoA synthetase alpha subunit: CHC_T00009212001; succinyl-CoA synthetase beta subunit: CHC_T00008602001.
Succinate <=> Fumarate. Quinone + Succinate <=> Hydroquinone + Fumarate (R02164, EC 1.3.5.1). Catalysed by succinate dehydrogenase (ubiquinone) flavoprotein subunit: CHC_T00008943001; succinate dehydrogenase (ubiquinone) iron-sulfur subunit: CHC_T00007584001, sdh2 (ChcroMp09); succinate dehydrogenase (ubiquinone) cytochrome b560 subunit: sdh3 (ChcroMp10).
L-Threonine <=> 2-Oxobutanoate. L-Threonine <=> 2-Oxobutanoate + Ammonia (R00996, EC 4.3.1.19). Catalysed by threonine dehydratase: CHC_T00007475001; L-serine/L-threonine ammonia-lyase: CHC_T00009480001.
Fe-coproporphyrin III <=> Coproporphyrin III. Fe-coproporphyrin III + 2 H+ <=> Coproporphyrin III + Fe2+ (R11329, EC 4.99.1.9). Catalysed by protoporphyrin/coproporphyrin ferrochelatase: CHC_T00008918001.
Aminofructose 6-phosphate <=> Iminoerythrose 4-phosphate. Aminofructose 6-phosphate + D-Ribose 5-phosphate <=> Iminoerythrose 4-phosphate + Sedoheptulose 7-phosphate (R06590, EC 2.2.1.1). Catalysed by transketolase: CHC_T00005040001, CHC_T00009390001.
AMP <=> ADP. ATP + AMP <=> 2 ADP (R00127, EC 2.7.4.3). Catalysed by adenylate kinase: CHC_T00000884001, CHC_T00006303001.
AMP <=> IMP. AMP + H2O <=> IMP + Ammonia (R00181, EC 3.5.4.6). Catalysed by AMP deaminase: CHC_T00008583001.
IMP <=> 1-(5'-Phosphoribosyl)-5-formamido-4-imidazolecarboxamide. IMP + H2O <=> 1-(5'-Phosphoribosyl)-5-formamido-4-imidazolecarboxamide (R01127, EC 3.5.4.10). Catalysed by phosphoribosylaminoimidazolecarboxamide formyltransferase / IMP cyclohydrolase: CHC_T00009056001.
IMP <=> Xanthosine 5'-phosphate. IMP + NAD+ + H2O <=> Xanthosine 5'-phosphate + NADH + H+ (R01130, EC 1.1.1.205). Catalysed by IMP dehydrogenase: CHC_T00009518001.
Xanthosine 5'-phosphate <=> Xanthine. Xanthosine 5'-phosphate + Diphosphate <=> Xanthine + 5-Phospho-alpha-D-ribose 1-diphosphate (R02142, EC 2.4.2.8). Catalysed by hypoxanthine phosphoribosyltransferase: CHC_T00004428001.
Xanthosine 5'-phosphate <=> Xanthosine. Xanthosine 5'-phosphate + H2O <=> Xanthosine + Orthophosphate (R02719, EC 3.1.3.5). Catalysed by 5'-nucleotidase: CHC_T00001495001, CHC_T00009111001.
L-Asparagine <=> L-Aspartate. L-Asparagine + H2O <=> L-Aspartate + Ammonia (R00485, EC 3.5.1.1). Catalysed by L-asparaginase / beta-aspartyl-peptidase: CHC_T00000306001, CHC_T00002545001.
Sulfate <=> Adenylyl sulfate. ATP + Sulfate <=> Diphosphate + Adenylyl sulfate (R00529, EC 2.7.7.4). Catalysed by sulfate adenylyltransferase: CHC_T00008927001; 3'-phosphoadenosine 5'-phosphosulfate synthase: CHC_T00008316001.
L-Asparagine <=> L-Aspartate. ATP + L-Aspartate + L-Glutamine + H2O <=> AMP + Diphosphate + L-Asparagine + L-Glutamate (R00578, EC 6.3.5.4). Catalysed by asparagine synthase (glutamine-hydrolysing): CHC_T00004458001.
N-Acetylornithine <=> L-Ornithine. N-Acetylornithine + H2O <=> Acetate + L-Ornithine (R00669, EC 3.5.1.14). Catalysed by aminoacylase: CHC_T00000215001.
Ethanol <=> Acetaldehyde. Ethanol + NAD+ <=> Acetaldehyde + NADH + H+ (R00754, EC 1.1.1.1). Catalysed by S-(hydroxymethyl)glutathione dehydrogenase / alcohol dehydrogenase: CHC_T00010066001.
5-Phosphoribosylamine <=> 5-Phospho-alpha-D-ribose 1-diphosphate. 5-Phosphoribosylamine + Diphosphate + L-Glutamate <=> L-Glutamine + 5-Phospho-alpha-D-ribose 1-diphosphate + H2O (R01072, EC 2.4.2.14). Catalysed by amidophosphoribosyltransferase: CHC_T00009506001.
L-Leucine <=> 4-Methyl-2-oxopentanoate. L-Leucine + 2-Oxoglutarate <=> 4-Methyl-2-oxopentanoate + L-Glutamate (R01090, EC 2.6.1.42). Catalysed by branched-chain amino acid aminotransferase: CHC_T00003864001.
Butanoyl-CoA <=> Crotonoyl-CoA. Butanoyl-CoA + FAD <=> FADH2 + Crotonoyl-CoA (R01175, EC 1.3.3.6, 1.3.8.7). Catalysed by acyl-CoA oxidase: CHC_T00007910001, CHC_T00008400001, CHC_T00008478001, CHC_T00008935001, CHC_T00009142001, CHC_T00009531001; acyl-CoA dehydrogenase: CHC_T00009166001.
beta-D-Glucose <=> beta-D-Glucose 6-phosphate. ATP + beta-D-Glucose <=> ADP + beta-D-Glucose 6-phosphate (R01600, EC 2.7.1.2). Catalysed by glucokinase: CHC_T00001373001.
alpha-D-Glucose <=> alpha-D-Glucose 6-phosphate. ATP + alpha-D-Glucose <=> ADP + alpha-D-Glucose 6-phosphate (R01786, EC 2.7.1.2). Catalysed by glucokinase: CHC_T00001373001.
(S)-3-Hydroxybutanoyl-CoA <=> Acetoacetyl-CoA. (S)-3-Hydroxybutanoyl-CoA + NAD+ <=> Acetoacetyl-CoA + NADH + H+ (R01975, EC 1.1.1.35). Catalysed by enoyl-CoA hydratase/3-hydroxyacyl-CoA dehydrogenase: CHC_T00009349001.
Long-chain acyl-CoA <=> Wax ester (R09474, EC 2.3.1.20). Catalysed by diacylglycerol/phytol O-acyltransferase: CHC_T00002571001.
(S)-3-Hydroxybutanoyl-CoA <=> Crotonoyl-CoA. (S)-3-Hydroxybutanoyl-CoA <=> Crotonoyl-CoA + H2O (R03026, EC 4.2.1.17). Catalysed by enoyl-CoA hydratase/3-hydroxyacyl-CoA dehydrogenase: CHC_T00009349001.
(S)-2-Methylbutanoyl-CoA <=> 2-Methylbut-2-enoyl-CoA. (S)-2-Methylbutanoyl-CoA + Acceptor <=> 2-Methylbut-2-enoyl-CoA + Reduced acceptor (R03172, EC 1.3.8.7). Catalysed by acyl-CoA dehydrogenase: CHC_T00009166001.
5-Phosphoribosylamine <=> 5'-Phosphoribosylglycinamide. ATP + 5-Phosphoribosylamine + Glycine <=> ADP + Orthophosphate + 5'-Phosphoribosylglycinamide (R04144, EC 6.3.4.13). Catalysed by phosphoribosylamine---glycine ligase: CHC_T00000892001.
5'-Phosphoribosyl-N-formylglycinamide <=> 2-(Formamido)-N1-(5'-phosphoribosyl)acetamidine. ATP + 5'-Phosphoribosyl-N-formylglycinamide + L-Glutamine + H2O <=> ADP + Orthophosphate + 2-(Formamido)-N1-(5'-phosphoribosyl)acetamidine + L-Glutamate (R04463, EC 6.3.5.3). Catalysed by phosphoribosylformylglycinamidine synthase: CHC_T00008585001.
2-(Formamido)-N1-(5'-phosphoribosyl)acetamidine <=> Aminoimidazole ribotide. ATP + 2-(Formamido)-N1-(5'-phosphoribosyl)acetamidine <=> ADP + Orthophosphate + Aminoimidazole ribotide (R04208, EC 6.3.3.1). Catalysed by phosphoribosylformylglycinamidine cyclo-ligase: CHC_T00008410001.
1-(5-Phospho-D-ribosyl)-5-amino-4-imidazolecarboxylate <=> 1-(5'-Phosphoribosyl)-5-amino-4-(N-succinocarboxamide)-imidazole. ATP + 1-(5-Phospho-D-ribosyl)-5-amino-4-imidazolecarboxylate + L-Aspartate <=> ADP + Orthophosphate + 1-(5'-Phosphoribosyl)-5-amino-4-(N-succinocarboxamide)-imidazole (R04591, EC 6.3.2.6). Catalysed by phosphoribosylaminoimidazole-succinocarboxamide synthase: CHC_T00009497001.
1-(5'-Phosphoribosyl)-5-amino-4-(N-succinocarboxamide)-imidazole <=> 1-(5'-Phosphoribosyl)-5-amino-4-imidazolecarboxamide. 1-(5'-Phosphoribosyl)-5-amino-4-(N-succinocarboxamide)-imidazole <=> Fumarate + 1-(5'-Phosphoribosyl)-5-amino-4-imidazolecarboxamide (R04559, EC 4.3.2.2). Catalysed by adenylosuccinate lyase: CHC_T00008097001.
1-(5'-Phosphoribosyl)-5-amino-4-imidazolecarboxamide <=> 1-(5'-Phosphoribosyl)-5-formamido-4-imidazolecarboxamide. 10-Formyltetrahydrofolate + 1-(5'-Phosphoribosyl)-5-amino-4-imidazolecarboxamide <=> Tetrahydrofolate + 1-(5'-Phosphoribosyl)-5-formamido-4-imidazolecarboxamide (R04560, EC 2.1.2.3). Catalysed by phosphoribosylaminoimidazolecarboxamide formyltransferase / IMP cyclohydrolase: CHC_T00009056001.
Chlorophyllide <=> Protochlorophyllide. Chlorophyllide + NADP+ <=> Protochlorophyllide + NADPH + H+ (R03845, EC 1.3.1.33). Catalysed by protochlorophyllide reductase: CHC_T00009425001.
Chlorophyllide <=> Chlorophyll a. Chlorophyllide + Phytyl diphosphate <=> Chlorophyll a + Diphosphate (R06284, EC 2.5.1.62). Catalysed by chlorophyll/bacteriochlorophyll a synthase: CHC_T00008377001.
Chlorophyllide b <=> Chlorophyll b. Chlorophyllide b + Phytyl diphosphate <=> Chlorophyll b + Diphosphate (R09067, EC 2.5.1.62). Catalysed by chlorophyll/bacteriochlorophyll a synthase: CHC_T00008377001.
Chlorophyll b <=> 7(1)-Hydroxychlorophyll a. 7(1)-Hydroxychlorophyll a + NAD+ <=> Chlorophyll b + NADH + H+ (R09069, EC 1.1.1.294). Catalysed by chlorophyll(ide) b reductase: CHC_T00004615001.
Chlorophyll b <=> 7(1)-Hydroxychlorophyll a. 7(1)-Hydroxychlorophyll a + NADP+ <=> Chlorophyll b + NADPH + H+ (R09070, EC 1.1.1.294). Catalysed by chlorophyll(ide) b reductase: CHC_T00004615001.
7(1)-Hydroxychlorophyllide a <=> Chlorophyllide b. 7(1)-Hydroxychlorophyllide a + NAD+ <=> Chlorophyllide b + NADH + H+ (R08914, EC 1.1.1.294). Catalysed by chlorophyll(ide) b reductase: CHC_T00004615001.
7(1)-Hydroxychlorophyllide a <=> Chlorophyllide b. 7(1)-Hydroxychlorophyllide a + NADP+ <=> Chlorophyllide b + NADPH + H+ (R08915, EC 1.1.1.294). Catalysed by chlorophyll(ide) b reductase: CHC_T00004615001.
Bacteriochlorophyllide a <=> Geranylgeranyl bacteriochlorophyllide a. Geranylgeranyl diphosphate + Bacteriochlorophyllide a <=> Geranylgeranyl bacteriochlorophyllide a + Diphosphate (R11514, EC 2.5.1.133). Catalysed by chlorophyll/bacteriochlorophyll a synthase: CHC_T00008377001.
Divinyl chlorophyllide a <=> Divinylprotochlorophyllide. Divinyl chlorophyllide a + NADP+ <=> Divinylprotochlorophyllide + NADPH + H+ (R06286, EC 1.3.1.33). Catalysed by protochlorophyllide reductase: CHC_T00009425001.
Lathosterol <=> 7-Dehydrocholesterol. Lathosterol + 2 Ferrocytochrome b5 + Oxygen + 2 H+ <=> 7-Dehydrocholesterol + 2 Ferricytochrome b5 + 2 H2O (R07215, EC 1.14.19.20). Catalysed by Delta7-sterol 5-desaturase: CHC_T00006481001.
1,7-Dimethylxanthine <=> 1,7-Dimethyluric acid. 1,7-Dimethylxanthine + Oxygen + H2O <=> 1,7-Dimethyluric acid + Hydrogen peroxide (R07977, EC 1.17.3.2). Catalysed by xanthine dehydrogenase/oxidase: CHC_T00006216001.
Very-long-chain (3R)-3-hydroxyacyl-CoA <=> Very-long-chain 3-oxoacyl-CoA. Very-long-chain (3R)-3-hydroxyacyl-CoA + NADP+ <=> Very-long-chain 3-oxoacyl-CoA + NADPH + H+ (R10826, EC 1.1.1.330). Catalysed by 17beta-estradiol 17-dehydrogenase / very-long-chain 3-oxoacyl-CoA reductase: CHC_T00008557001.
Very-long-chain (3R)-3-hydroxyacyl-CoA <=> Very-long-chain trans-2,3-dehydroacyl-CoA. Very-long-chain (3R)-3-hydroxyacyl-CoA <=> Very-long-chain trans-2,3-dehydroacyl-CoA + H2O (R10827, EC 4.2.1.134). Catalysed by very-long-chain (3R)-3-hydroxyacyl-CoA dehydratase: CHC_T00005797001, CHC_T00008580001.
Very-long-chain trans-2,3-dehydroacyl-CoA <=> Very-long-chain acyl-CoA. Very-long-chain acyl-CoA + NADP+ <=> Very-long-chain trans-2,3-dehydroacyl-CoA + NADPH + H+ (R10828, EC 1.3.1.93). Catalysed by very-long-chain enoyl-CoA reductase: CHC_T00008438001.
Bacteriochlorophyll a <=> Geranylgeranyl bacteriochlorophyllide a. Bacteriochlorophyll a + 3 NADP+ <=> Geranylgeranyl bacteriochlorophyllide a + 3 NADPH + 3 H+ (R11226, EC 1.3.1.111). Catalysed by geranylgeranyl diphosphate/geranylgeranyl-bacteriochlorophyllide a reductase: CHC_T00009478001.
UDP-glucose <=> D-Glucose 1-phosphate. UTP + D-Glucose 1-phosphate <=> Diphosphate + UDP-glucose (R00289, EC 2.7.7.9). Catalysed by UTP--glucose-1-phosphate uridylyltransferase: CHC_T00009281001.
UDP-glucose <=> alpha,alpha'-Trehalose 6-phosphate. UDP-glucose + alpha-D-Glucose 6-phosphate <=> UDP + alpha,alpha'-Trehalose 6-phosphate (R02737, EC 2.4.1.15). Catalysed by trehalose 6-phosphate synthase/phosphatase: CHC_T00002090001, CHC_T00008273001, CHC_T00009495001, CHC_T00010201001.
alpha,alpha'-Trehalose 6-phosphate <=> alpha,alpha-Trehalose. alpha,alpha'-Trehalose 6-phosphate + H2O <=> alpha,alpha-Trehalose + Orthophosphate (R02778, EC 3.1.3.12). Catalysed by trehalose 6-phosphate synthase/phosphatase: CHC_T00002090001, CHC_T00008273001, CHC_T00009495001, CHC_T00010201001.
Links UDP-glucose and UDP-6-sulfoquinovose. UDP-glucose + Sulfite <=> UDP-6-sulfoquinovose + H2O (R05775, EC 3.13.1.1). Catalysed by UDP-sulfoquinovose synthase: CHC_T00009188001.
(S)-3-Methyl-2-oxopentanoic acid + Enzyme N6-(lipoyl)lysine <=> [Dihydrolipoyllysine-residue (2-methylpropanoyl)transferase] S-(2-methylbutanoyl)dihydrolipoyllysine + CO2 (R04225, EC 1.2.4.4). Catalysed by 2-oxoisovalerate dehydrogenase E1 component subunit alpha: CHC_T00006349001; 2-oxoisovalerate dehydrogenase E1 component subunit beta: CHC_T00008584001.
Episterol + 2 Ferrocytochrome b5 + Oxygen + 2 H+ <=> 5,7,24(28)-Ergostatrienol + 2 Ferricytochrome b5 + 2 H2O (R07505). Catalysed by Delta7-sterol 5-desaturase: CHC_T00006481001.
Enzyme N6-(dihydrolipoyl)lysine + NAD+ <=> Enzyme N6-(lipoyl)lysine + NADH + H+ (R07618, EC 1.8.1.4). Catalysed by dihydrolipoyl dehydrogenase: CHC_T00008441001, CHC_T00010287001.

Other genes on the map
CHC_T00006316001: hypothetical protein [K12251; EC 3.5.1.53]

Modules complete in this genome
Cysteine biosynthesis, serine => cysteine (M00021)
C10-C20 isoprenoid biosynthesis, bacteria (M00364)
Plastoquinone biosynthesis, homogentisate + solanesyl-PP => plastoquinol (M00933)
